Sedoheptulose Bisphosphate Bypass (SMP0487603)

Organism: Alistipes indistinctus YIT 12060
Category: Metabolite Pathway / Metabolic
Propagated by homology from SMP0002110

Summary:
Sedoheptulose bisphospate bypass pathway demonstrates a series of reaction that form D-Erythrose 4-phosphate for pentose phosphate pathway and glycerone phosphate for glycolysis and pyruvate dehydrogenase pathway. D-Sedoheptulose 7-phosphate is obtained from pentose phosphate pathway, which later converted to sedoheptulose 1,7-bisphosphate via 6-phosphofructokinase-1. Fructose-bisphosphate aldolase class 2 catalyzes sedoheptulose 1,7-bisphosphate to form D-Erythrose 4-phosphate and pyruvate dehydrogenase.